Fatty Acid Degradation in an organism or community that the file does not name
Subsystem of AAA028I14 (celawson87/reverseEcology), a genome-scale metabolic model of an organism or community that the file does not name. It holds 4 reactions and 3 genes.
The model file names no subsystems; reactions are grouped by the subsystem or pathway that their identifiers have in BiGG, VMH, KEGG or MetaCyc, so a group may be only a fragment of its pathway.

- (S)-3-Hydroxybutyryl-CoA ⇌ (R)-3-Hydroxybutanoyl-CoA in the cytosol. (S)-3-Hydroxybutanoyl-CoA 3-epimerase (EC 5.1.2.3), encoded by AAA028I14_CDS_1290.
- NAD + (S)-3-Hydroxybutyryl-CoA ⇌ H+ + NADH + Acetoacetyl-CoA in the cytosol. (S)-3-Hydroxybutanoyl-CoA:NAD+ oxidoreductase (EC 1.1.1.211, 1.1.1.35), encoded by unknown gene and AAA028I14_CDS_1290.
- 2 Acetyl-CoA ⇌ CoA + Acetoacetyl-CoA in the cytosol. Acetyl-CoA:acetyl-CoA C-acetyltransferase (EC 2.3.1.9), encoded by AAA028I14_CDS_1289.
- (S)-3-Hydroxybutyryl-CoA ⇌ H2O + Crotonyl-CoA in the cytosol. (S)-3-Hydroxybutanoyl-CoA hydro-lyase (EC 4.2.1.-, 4.2.1.17, 4.2.1.55), encoded by AAA028I14_CDS_1266 or AAA028I14_CDS_1290.